Pathway: Integrated stress response (ISR) signaling pathway - Campylobacter fetus subsp. testudinum 03-427
KEGG pathway camp04156
Organism: Campylobacter fetus subsp. testudinum 03-427 (Prokaryotes > Bacteria > Campylobacterota > Campylobacter)
Derived from the reference map by orthology, which does not show that the pathway is active here.
Class: Cellular Processes > Cell growth and death

Genes
htpG (CFT03427_0947): chaperone protein HtpG [K04079]
CFT03427_1206: tRNA-Met [K14230]
CFT03427_1416: tRNA-Met [K14230]
CFT03427_1709: tRNA-Met [K14230]
dnaK (CFT03427_1068): chaperone and heat shock protein 70 [K04043]
groEL (CFT03427_0691): 60 kD chaperonin (cpn60) [K04077; EC 5.6.1.7]
